Pathway: Metabolic pathways - Liquorilactobacillus mali (part 5 of 5)
KEGG pathway lmal01100
Organism: Liquorilactobacillus mali (Prokaryotes > Bacteria > Bacilli > Liquorilactobacillus)
Derived from the reference map by orthology, which does not show that the pathway is active here.
Only part of this genome's gene assignments is listed here.

Further reactions
- D-Tagatose 1,6-bisphosphate <=> D-Glyceraldehyde 3-phosphate. D-Tagatose 1,6-bisphosphate <=> Glycerone phosphate + D-Glyceraldehyde 3-phosphate (R01069, EC 4.1.2.40). Catalysed by tagatose 1,6-diphosphate aldolase: LM596_04430, LM596_11685.
- D-Tagatose 6-phosphate <=> D-Tagatose 1,6-bisphosphate. CTP + D-Tagatose 6-phosphate <=> CDP + D-Tagatose 1,6-bisphosphate (R03237, EC 2.7.1.11). Catalysed by 6-phosphofructokinase 1: pfkA.
- D-Tagatose 6-phosphate <=> D-Tagatose 1,6-bisphosphate. UTP + D-Tagatose 6-phosphate <=> UDP + D-Tagatose 1,6-bisphosphate (R03238, EC 2.7.1.11). Catalysed by 6-phosphofructokinase 1: pfkA.
- D-Tagatose 6-phosphate <=> D-Tagatose 1,6-bisphosphate. ITP + D-Tagatose 6-phosphate <=> IDP + D-Tagatose 1,6-bisphosphate (R03239, EC 2.7.1.11). Catalysed by 6-phosphofructokinase 1: pfkA.
- myo-Inositol 4-phosphate <=> myo-Inositol. myo-Inositol 4-phosphate + H2O <=> myo-Inositol + Orthophosphate (R01186, EC 3.1.3.25). Catalysed by myo-inositol-1(or 4)-monophosphatase: LM596_07260.
- Glycerone <=> Glycerone phosphate. Phosphoenolpyruvate + Glycerone <=> Pyruvate + Glycerone phosphate (R01012, EC 2.7.1.121). Catalysed by phosphoenolpyruvate---glycerone phosphotransferase subunit DhaK: dhaK (LM596_10725); phosphoenolpyruvate---glycerone phosphotransferase subunit DhaL: dhaL (LM596_10720); phosphoenolpyruvate---glycerone phosphotransferase subunit DhaM: LM596_10715.
- 3,4-Dihydroxymandelaldehyde <=> 3,4-Dihydroxyphenylethyleneglycol. 3,4-Dihydroxyphenylethyleneglycol + NAD+ <=> 3,4-Dihydroxymandelaldehyde + NADH + H+ (R04880, EC 1.1.1.1). Catalysed by acetaldehyde dehydrogenase / alcohol dehydrogenase: adhE.
- Creatinine <=> N-Methylhydantoin. Creatinine + H2O <=> N-Methylhydantoin + Ammonia (R02922, EC 3.5.4.21). Catalysed by cytosine/creatinine deaminase: codA.
- 3'-Phosphoadenylyl sulfate <=> Adenylyl sulfate. 3'-Phosphoadenylyl sulfate + H2O <=> Adenylyl sulfate + Orthophosphate (R00508, EC 3.1.3.7). Catalysed by bifunctional oligoribonuclease and PAP phosphatase NrnA: LM596_03920.
- UDP-L-arabinose <=> UDP-L-arabinofuranose (R09009, EC 5.4.99.9). Catalysed by UDP-galactopyranose mutase: glf.
- Raffinose <=> Melibiose. Raffinose + H2O <=> Melibiose + D-Fructose (R02410, EC 3.2.1.26). Catalysed by beta-fructofuranosidase: LM596_01360.
- Stachyose <=> D-Gal alpha 1->6D-Gal alpha 1->6D-Glucose. Stachyose + H2O <=> D-Gal alpha 1->6D-Gal alpha 1->6D-Glucose + D-Fructose (R03635, EC 3.2.1.26). Catalysed by beta-fructofuranosidase: LM596_01360.
- sn-Glycerol 3-phosphate <=> Glycerone phosphate. sn-Glycerol 3-phosphate + NAD+ <=> Glycerone phosphate + NADH + H+ (R00842, EC 1.1.1.94). Catalysed by glycerol-3-phosphate dehydrogenase (NAD(P)+): LM596_03250.
- sn-Glycerol 3-phosphate <=> Glycerone phosphate. sn-Glycerol 3-phosphate + NADP+ <=> Glycerone phosphate + NADPH + H+ (R00844, EC 1.1.1.94). Catalysed by glycerol-3-phosphate dehydrogenase (NAD(P)+): LM596_03250.
- sn-Glycerol 3-phosphate <=> Glycerone phosphate. sn-Glycerol 3-phosphate + Oxygen <=> Glycerone phosphate + Hydrogen peroxide (R00846, EC 1.1.3.21). Catalysed by alpha-glycerophosphate oxidase: LM596_00715.
- sn-Glycerol 3-phosphate <=> Glycerol. ATP + Glycerol <=> ADP + sn-Glycerol 3-phosphate (R00847, EC 2.7.1.30). Catalysed by glycerol kinase: glpK (LM596_00705), glpK (LM596_00800).
- sn-Glycerol 3-phosphate <=> Glycerone phosphate. sn-Glycerol 3-phosphate + FAD <=> Glycerone phosphate + FADH2 (R00848, EC 1.1.5.3). Catalysed by glycerol-3-phosphate dehydrogenase: LM596_00805.
- sn-Glycerol 3-phosphate <=> 1-Acyl-sn-glycerol 3-phosphate. Acyl phosphate + sn-Glycerol 3-phosphate <=> 1-Acyl-sn-glycerol 3-phosphate + Orthophosphate (R12241, EC 2.3.1.275). Catalysed by acyl phosphate:glycerol-3-phosphate acyltransferase: LM596_06195.
- 1,2-Diacyl-sn-glycerol <=> Phosphatidate. ATP + 1,2-Diacyl-sn-glycerol <=> ADP + Phosphatidate (R02240, EC 2.7.1.107). Catalysed by diacylglycerol kinase (ATP): LM596_01035.
- Diglucosyldiacylglycerol <=> Glycerophosphoglycoglycerolipid. Phosphatidylglycerol + Diglucosyldiacylglycerol <=> 1,2-Diacyl-sn-glycerol + Glycerophosphoglycoglycerolipid (R05081, EC 2.7.8.20). Catalysed by lipoteichoic acid synthase: LM596_08860, LM596_09095.
- 1,2-Diacyl-sn-glycerol <=> 1,2-Diacyl-3-alpha-D-glucosyl-sn-glycerol. UDP-glucose + 1,2-Diacyl-sn-glycerol <=> UDP + 1,2-Diacyl-3-alpha-D-glucosyl-sn-glycerol (R10850, EC 2.4.1.337). Catalysed by 1,2-diacylglycerol 3-alpha-glucosyltransferase: LM596_09115.
- alpha-Kojibiosyldiacylglycerol <=> Glycerophosphoglycoglycerolipid. Phosphatidylglycerol + alpha-Kojibiosyldiacylglycerol <=> 1,2-Diacyl-sn-glycerol + Glycerophosphoglycoglycerolipid (R10849, EC 2.7.8.20). Catalysed by lipoteichoic acid synthase: LM596_08860, LM596_09095.
- N-Acetyl-D-glucosamine 6-phosphate <=> N-Acetylmuramic acid 6-phosphate. (R)-Lactate + N-Acetyl-D-glucosamine 6-phosphate <=> N-Acetylmuramic acid 6-phosphate + H2O (R08555, EC 4.2.1.126). Catalysed by N-acetylmuramic acid 6-phosphate etherase: murQ (LM596_00150).
- CDP-diacylglycerol <=> Phosphatidylglycerophosphate. CDP-diacylglycerol + sn-Glycerol 3-phosphate <=> CMP + Phosphatidylglycerophosphate (R01801, EC 2.7.8.5). Catalysed by CDP-diacylglycerol---glycerol-3-phosphate 3-phosphatidyltransferase: pgsA (LM596_03615).
- Cardiolipin <=> Phosphatidylglycerol. 2 Phosphatidylglycerol <=> Cardiolipin + Glycerol (R07390, EC 2.7.8.-). Catalysed by cardiolipin synthase A/B: cls (LM596_04960).
- D-Glucose 6-phosphate <=> D-Glucose. ATP + D-Glucose <=> ADP + D-Glucose 6-phosphate (R00299, EC 2.7.1.2). Catalysed by glucokinase: LM596_07890.
- D-Glucose 6-phosphate <=> D-Fructose 6-phosphate (R00771, EC 5.3.1.9). Catalysed by glucose-6-phosphate isomerase: LM596_08845.
- D-Ornithine <=> 5-Amino-2-oxopentanoic acid. D-Ornithine + 2-Oxo acid <=> 5-Amino-2-oxopentanoic acid + D-Amino acid (R02459, EC 2.6.1.21). Catalysed by D-alanine transaminase: dat.
- Cys-Gly <=> Glycine + L-Cysteine. Cys-Gly + H2O <=> L-Cysteine + Glycine (R00899, EC 3.4.11.2). Catalysed by aminopeptidase N: LM596_00885.
- R-S-Cysteinylglycine <=> S-Substituted L-cysteine. R-S-Cysteinylglycine + H2O <=> S-Substituted L-cysteine + Glycine (R04951, EC 3.4.11.2). Catalysed by aminopeptidase N: LM596_00885.
- Glutathione disulfide <=> Glutathione. 2 Glutathione + NADP+ <=> Glutathione disulfide + NADPH + H+ (R00115, EC 1.8.1.7). Catalysed by glutathione reductase (NADPH): LM596_09585, LM596_10875, LM596_12500.
- Glutathione disulfide <=> Glutathione. Hydrogen peroxide + 2 Glutathione <=> Glutathione disulfide + 2 H2O (R00274, EC 1.11.1.9). Catalysed by glutathione peroxidase: LM596_01470.
- Peptide <=> L-Proline. Peptide + H2O <=> L-Proline + Peptide (R00135, EC 3.4.11.5). Catalysed by proline iminopeptidase: LM596_00275, LM596_01205.
- (R,R)-Tartaric acid <=> Oxaloacetate. (R,R)-Tartaric acid <=> Oxaloacetate + H2O (R00339, EC 4.2.1.32). Catalysed by L(+)-tartrate dehydratase alpha subunit: ttdA (LM596_12370); L(+)-tartrate dehydratase beta subunit: ttdB (LM596_12365).
- L-Asparagine <=> L-Aspartate. L-Asparagine + H2O <=> L-Aspartate + Ammonia (R00485, EC 3.5.1.1). Catalysed by L-asparaginase: LM596_03085.
- ITP <=> IMP. ITP + H2O <=> IMP + Diphosphate (R00720, EC 3.6.1.66). Catalysed by XTP/dITP diphosphohydrolase: LM596_04040.
- ITP <=> IDP. ATP + IDP <=> ADP + ITP (R00722, EC 2.7.4.6). Catalysed by nucleoside-diphosphate kinase: LM596_05650.
- Ethanol <=> Acetaldehyde. Ethanol + NAD+ <=> Acetaldehyde + NADH + H+ (R00754, EC 1.1.1.1). Catalysed by acetaldehyde dehydrogenase / alcohol dehydrogenase: adhE.
- D-Ribose <=> D-Ribose 5-phosphate. ATP + D-Ribose <=> ADP + D-Ribose 5-phosphate (R01051, EC 2.7.1.15). Catalysed by ribokinase: rbsK (LM596_08710).
- ADP-ribose <=> D-Ribose 5-phosphate. ADP-ribose + H2O <=> AMP + D-Ribose 5-phosphate (R01054, EC 3.6.1.13, 3.6.1.-). Catalysed by ADP-ribose diphosphatase: LM596_07335.
- Butanal <=> Butanoyl-CoA. Butanal + CoA + NAD+ <=> Butanoyl-CoA + NADH + H+ (R01172, EC 1.2.1.10). Catalysed by acetaldehyde dehydrogenase / alcohol dehydrogenase: adhE.
- O-Acetyl-L-homoserine <=> L-Homocysteine. O-Acetyl-L-homoserine + Hydrogen sulfide <=> L-Homocysteine + Acetate (R01287, EC 2.5.1.49). Catalysed by O-acetylhomoserine (thiol)-lyase: LM596_08395, LM596_09790.
- 2-Oxosuccinamate <=> Oxaloacetate. 2-Oxosuccinamate + H2O <=> Oxaloacetate + Ammonia (R00348, EC 3.5.1.3). Catalysed by omega-amidase: LM596_04540.
- Acyl-[acyl-carrier protein] <=> trans-2,3-Dehydroacyl-[acyl-carrier protein]. Acyl-[acyl-carrier protein] + NADP+ <=> trans-2,3-Dehydroacyl-[acyl-carrier protein] + NADPH + H+ (R01404, EC 1.3.1.10). Catalysed by enoyl-[acyl-carrier protein] reductase I: fabI.
- 5-Methylcytosine <=> Thymine. 5-Methylcytosine + H2O <=> Thymine + Ammonia (R01411, EC 3.5.4.1). Catalysed by cytosine/creatinine deaminase: codA.
- Cob(I)alamin <=> Cobamide coenzyme. ATP + Cob(I)alamin <=> Triphosphate + Cobamide coenzyme (R01492, EC 2.5.1.17). Catalysed by cob(I)alamin adenosyltransferase: LM596_10915.
- Pyridoxal <=> Pyridoxine. Pyridoxine + NADP+ <=> Pyridoxal + NADPH + H+ (R01708, EC 1.1.1.65). Catalysed by pyridoxine 4-dehydrogenase: LM596_00860.
- O-Acetyl-L-homoserine <=> L-Homoserine. Acetyl-CoA + L-Homoserine <=> CoA + O-Acetyl-L-homoserine (R01776, EC 2.3.1.31). Catalysed by homoserine O-succinyltransferase/O-acetyltransferase: LM596_04160.
- O-Acetyl-L-homoserine <=> L-Homocysteine. O-Acetyl-L-homoserine + Thiosulfate + Thioredoxin + H+ <=> L-Homocysteine + Sulfite + Thioredoxin disulfide + Acetate (R02026). Catalysed by cystathionine gamma-synthase: LM596_04155; O-acetylhomoserine (thiol)-lyase: LM596_08395, LM596_09790.
- D-Mannitol 1-phosphate <=> D-Fructose 6-phosphate. D-Mannitol 1-phosphate + NAD+ <=> D-Fructose 6-phosphate + NADH + H+ (R00758, EC 1.1.1.17). Catalysed by mannitol-1-phosphate 5-dehydrogenase: LM596_11540.
- Nicotinamide D-ribonucleotide <=> NAD+. ATP + Nicotinamide D-ribonucleotide <=> Diphosphate + NAD+ (R00137, EC 2.7.7.18). Catalysed by nicotinate-nucleotide adenylyltransferase: LM596_08035.
- Propane-1-ol <=> Propanal. Propane-1-ol + NAD+ <=> Propanal + NADH + H+ (R02377, EC 1.1.1.202). Catalysed by 1,3-propanediol dehydrogenase: LM596_12145.
- L-Rhamnose <=> L-Rhamnulose (R02437, EC 5.3.1.14). Catalysed by L-rhamnose isomerase: LM596_11040.
- L-Rhamnulose <=> L-Rhamnulose 1-phosphate. ATP + L-Rhamnulose <=> ADP + L-Rhamnulose 1-phosphate (R03014, EC 2.7.1.5). Catalysed by rhamnulokinase: rhaB.
- L-Rhamnulose 1-phosphate <=> Glycerone phosphate. L-Rhamnulose 1-phosphate <=> Glycerone phosphate + (S)-Lactaldehyde (R02263, EC 4.1.2.19). Catalysed by rhamnulose-1-phosphate aldolase: rhaD.
- Deoxyuridine <=> dUMP. ATP + Deoxyuridine <=> ADP + dUMP (R02099, EC 2.7.1.21). Catalysed by thymidine kinase: LM596_07005.
- Mannitol <=> D-Mannitol 1-phosphate. Protein N(pi)-phospho-L-histidine + Mannitol <=> Protein histidine + D-Mannitol 1-phosphate (R02704, EC 2.7.1.197). Catalysed by mannitol PTS system EIIA component: LM596_11545; mannitol PTS system EIICBA or EIICB component: LM596_11555.
- beta-D-Fructose 6-phosphate <=> alpha-D-Glucose 6-phosphate. alpha-D-Glucose 6-phosphate <=> beta-D-Fructose 6-phosphate (R02740, EC 5.3.1.9). Catalysed by glucose-6-phosphate isomerase: LM596_08845.
- 2-Deoxy-D-ribose 5-phosphate <=> Deoxyribose. 2-Deoxy-D-ribose 5-phosphate + ADP <=> Deoxyribose + ATP (R02750, EC 2.7.1.15). Catalysed by ribokinase: rbsK.
- 3-Oxoacyl-[acyl-carrier protein] <=> (3R)-3-Hydroxyacyl-[acyl-carrier protein]. (3R)-3-Hydroxyacyl-[acyl-carrier protein] + NADP+ <=> 3-Oxoacyl-[acyl-carrier protein] + NADPH + H+ (R02767, EC 1.1.1.100). Catalysed by 3-oxoacyl-[acyl-carrier protein] reductase: LM596_03605, fabG, LM596_04565.
- (3R)-3-Hydroxyacyl-[acyl-carrier protein] <=> trans-2,3-Dehydroacyl-[acyl-carrier protein]. (3R)-3-Hydroxyacyl-[acyl-carrier protein] <=> trans-2,3-Dehydroacyl-[acyl-carrier protein] + H2O (R10208, EC 4.2.1.59). Catalysed by 3-hydroxyacyl-[acyl-carrier-protein] dehydratase: fabZ.
- UDP-N-acetylmuramoyl-L-alanine <=> UDP-N-acetylmuramoyl-L-alanyl-D-glutamate. ATP + UDP-N-acetylmuramoyl-L-alanine + D-Glutamate <=> ADP + Orthophosphate + UDP-N-acetylmuramoyl-L-alanyl-D-glutamate (R02783, EC 6.3.2.9). Catalysed by UDP-N-acetylmuramoylalanine--D-glutamate ligase: LM596_07390.
- UDP-N-acetylmuramoyl-L-alanyl-gamma-D-glutamyl-L-lysine <=> UDPMurNAc(oyl-L-Ala-D-gamma-Glu-L-Lys-D-Ala-D-Ala). ATP + UDP-N-acetylmuramoyl-L-alanyl-gamma-D-glutamyl-L-lysine + D-Alanyl-D-alanine <=> ADP + Orthophosphate + UDPMurNAc(oyl-L-Ala-D-gamma-Glu-L-Lys-D-Ala-D-Ala) (R04573, EC 6.3.2.10). Catalysed by UDP-N-acetylmuramoyl-tripeptide--D-alanyl-D-alanine ligase: LM596_02685.
- UDPMurNAc(oyl-L-Ala-D-gamma-Glu-L-Lys-D-Ala-D-Ala) <=> MurAc(oyl-L-Ala-D-gamma-Glu-L-Lys-D-Ala-D-Ala)-diphospho-undecaprenol. UDPMurNAc(oyl-L-Ala-D-gamma-Glu-L-Lys-D-Ala-D-Ala) + di-trans,poly-cis-Undecaprenyl phosphate <=> UMP + MurAc(oyl-L-Ala-D-gamma-Glu-L-Lys-D-Ala-D-Ala)-diphospho-undecaprenol (R05629, EC 2.7.8.13). Catalysed by phospho-N-acetylmuramoyl-pentapeptide-transferase: LM596_07395.
- MurAc(oyl-L-Ala-D-gamma-Glu-L-Lys-D-Ala-D-Ala)-diphospho-undecaprenol <=> Undecaprenyl-diphospho-N-acetylmuramoyl-(N-acetylglucosamine)-L-alanyl-gamma-D-glutamyl-L-lysyl-D-alanyl-D-alanine. MurAc(oyl-L-Ala-D-gamma-Glu-L-Lys-D-Ala-D-Ala)-diphospho-undecaprenol + UDP-N-acetyl-alpha-D-glucosamine <=> Undecaprenyl-diphospho-N-acetylmuramoyl-(N-acetylglucosamine)-L-alanyl-gamma-D-glutamyl-L-lysyl-D-alanyl-D-alanine + UDP (R05662, EC 2.4.1.227). Catalysed by UDP-N-acetylglucosamine--N-acetylmuramyl-(pentapeptide) pyrophosphoryl-undecaprenol N-acetylglucosamine transferase: murG.
- Undecaprenyl-diphospho-N-acetylmuramoyl-(N-acetylglucosamine)-L-alanyl-gamma-D-glutamyl-L-lysyl-D-alanyl-D-alanine <=> Undecaprenyl-diphospho-N-acetylmuramoyl-(N-acetylglucosamine)-L-alanyl-D-isoglutaminyl-L-lysyl-D-alanyl-D-alanine. ATP + Undecaprenyl-diphospho-N-acetylmuramoyl-(N-acetylglucosamine)-L-alanyl-gamma-D-glutamyl-L-lysyl-D-alanyl-D-alanine + Ammonia <=> ADP + Orthophosphate + Undecaprenyl-diphospho-N-acetylmuramoyl-(N-acetylglucosamine)-L-alanyl-D-isoglutaminyl-L-lysyl-D-alanyl-D-alanine (R05030, EC 6.3.5.13). Catalysed by lipid II isoglutaminyl synthase (glutamine-hydrolysing): LM596_07015; lipid II isoglutaminyl synthase (glutamine-hydrolysing): LM596_07010.
- XTP <=> Xanthosine 5'-phosphate. XTP + H2O <=> Xanthosine 5'-phosphate + Diphosphate (R02720, EC 3.6.1.66). Catalysed by XTP/dITP diphosphohydrolase: LM596_04040.
- L-Sorbose <=> Sorbose 1-phosphate. Protein N(pi)-phospho-L-histidine + L-Sorbose <=> Protein histidine + Sorbose 1-phosphate (R04076, EC 2.7.1.206). Catalysed by sorbose PTS system EIIA component: LM596_09980; sorbose PTS system EIIB component: LM596_09975; sorbose PTS system EIIC component: LM596_09970.
- Pantetheine <=> Pantetheine 4'-phosphate. ATP + Pantetheine <=> ADP + Pantetheine 4'-phosphate (R02971, EC 2.7.1.33). Catalysed by type I pantothenate kinase: LM596_01305.
- 3-Mercaptolactate <=> Mercaptopyruvate. 3-Mercaptolactate + NAD+ <=> Mercaptopyruvate + NADH + H+ (R03104, EC 1.1.1.27). Catalysed by L-lactate dehydrogenase: LM596_00310, LM596_02005, LM596_02720.
- UDP-N-acetylmuramoyl-L-alanine <=> UDP-N-acetylmuramate. ATP + UDP-N-acetylmuramate + L-Alanine <=> ADP + Orthophosphate + UDP-N-acetylmuramoyl-L-alanine (R03193, EC 6.3.2.8). Catalysed by UDP-N-acetylmuramate--alanine ligase: LM596_08115.
- O-Acetyl-L-homoserine <=> L-Cystathionine. O-Acetyl-L-homoserine + L-Cysteine <=> L-Cystathionine + Acetate (R03217, EC 2.5.1.48). Catalysed by cystathionine gamma-synthase: LM596_04155.
- 2',3'-Cyclic AMP <=> 3'-AMP. 2',3'-Cyclic AMP + H2O <=> 3'-AMP (R03537, EC 3.1.4.16). Catalysed by 2',3'-cyclic-nucleotide 2'-phosphodiesterase / 3'-nucleotidase: LM596_00110, LM596_09535; 2',3'-cyclic-nucleotide 2'-phosphodiesterase: LM596_03800.
- 3'-AMP <=> Adenosine. 3'-AMP + H2O <=> Adenosine + Orthophosphate (R01562, EC 3.1.3.6). Catalysed by 2',3'-cyclic-nucleotide 2'-phosphodiesterase / 3'-nucleotidase: LM596_00110, LM596_09535.
- 2',3'-Cyclic UMP <=> 3'-UMP. 2',3'-Cyclic UMP + H2O <=> 3'-UMP (R03538, EC 3.1.4.16). Catalysed by 2',3'-cyclic-nucleotide 2'-phosphodiesterase / 3'-nucleotidase: LM596_00110, LM596_09535; 2',3'-cyclic-nucleotide 2'-phosphodiesterase: LM596_03800.
- 3'-UMP <=> Uridine. 3'-UMP + H2O <=> Uridine + Orthophosphate (R01877, EC 3.1.3.6). Catalysed by 2',3'-cyclic-nucleotide 2'-phosphodiesterase / 3'-nucleotidase: LM596_00110, LM596_09535.
- Carbamate <=> Carbamoyl phosphate. ATP + Carbamate <=> ADP + Carbamoyl phosphate (R01395, EC 6.3.5.5). Catalysed by carbamoyl-phosphate synthase large subunit: carB; carbamoyl-phosphate synthase small subunit: LM596_04195.
- D-Allose 6-phosphate <=> D-Allulose 6-phosphate (R09030, EC 5.3.1.6). Catalysed by ribose 5-phosphate isomerase B: LM596_05615, rpiB.
- L-Selenocysteine <=> L-Alanine + Hydrogen selenide. L-Selenocysteine + Reduced acceptor <=> Hydrogen selenide + L-Alanine + Acceptor (R03599, EC 4.4.1.16). Catalysed by cysteine desulfurase / selenocysteine lyase: LM596_06895.
- Phylloquinone <=> Phylloquinol. Phylloquinone + NADH + H+ <=> Phylloquinol + NAD+ (R03816, EC 1.6.5.2). Catalysed by NAD(P)H dehydrogenase (quinone): LM596_05820, LM596_12010; NAD(P)H dehydrogenase (quinone): LM596_05895, LM596_11290.
- Glutaminyl-tRNA <=> L-Glutamyl-tRNA(Gln). Glutaminyl-tRNA + L-Glutamate + Orthophosphate + ADP <=> L-Glutamyl-tRNA(Gln) + L-Glutamine + ATP + H2O (R03905, EC 6.3.5.7). Catalysed by aspartyl-tRNA(Asn)/glutamyl-tRNA(Gln) amidotransferase subunit A: gatA (LM596_02085); aspartyl-tRNA(Asn)/glutamyl-tRNA(Gln) amidotransferase subunit B: gatB (LM596_02090); aspartyl-tRNA(Asn)/glutamyl-tRNA(Gln) amidotransferase subunit C: gatC (LM596_02080).
- L-Glutamyl-tRNA(Gln) <=> L-Glutamate. ATP + L-Glutamate + tRNA(Gln) <=> AMP + Diphosphate + L-Glutamyl-tRNA(Gln) (R03651, EC 6.1.1.24). Catalysed by nondiscriminating glutamyl-tRNA synthetase: LM596_02930.
- 2',3'-Cyclic CMP <=> 3'-CMP. 2',3'-Cyclic CMP + H2O <=> 3'-CMP (R03929, EC 3.1.4.16). Catalysed by 2',3'-cyclic-nucleotide 2'-phosphodiesterase / 3'-nucleotidase: LM596_00110, LM596_09535; 2',3'-cyclic-nucleotide 2'-phosphodiesterase: LM596_03800.
- 3'-CMP <=> Cytidine. 3'-CMP + H2O <=> Cytidine + Orthophosphate (R02370, EC 3.1.3.6). Catalysed by 2',3'-cyclic-nucleotide 2'-phosphodiesterase / 3'-nucleotidase: LM596_00110, LM596_09535.
- 4-Hydroxyphenylethanol <=> 4-Hydroxyphenylacetaldehyde. 4-Hydroxyphenylethanol + NAD+ <=> 4-Hydroxyphenylacetaldehyde + NADH + H+ (R04304, EC 1.1.1.90). Catalysed by aryl-alcohol dehydrogenase: LM596_11060.
- L-Selenocysteine <=> L-Selenocystathionine. O-Phosphorylhomoserine + L-Selenocysteine <=> L-Selenocystathionine + Orthophosphate (R04944, EC 2.5.1.48). Catalysed by cystathionine gamma-synthase: LM596_04155.
- L-Selenocystathionine <=> Selenohomocysteine. L-Selenocystathionine + H2O <=> Selenohomocysteine + Ammonia + Pyruvate (R04941, EC 4.4.1.13). Catalysed by cysteine-S-conjugate beta-lyase: LM596_04150, LM596_06430, LM596_08415; cysteine-S-conjugate beta-lyase: LM596_10275.
- Selenohomocysteine <=> L-Selenomethionine. Selenohomocysteine + 5-Methyltetrahydropteroyltri-L-glutamate <=> L-Selenomethionine + Tetrahydropteroyltri-L-glutamate (R09365, EC 2.1.1.14). Catalysed by 5-methyltetrahydropteroyltriglutamate--homocysteine methyltransferase: metE.
- L-Selenomethionine <=> Selenomethionyl-tRNA(Met). ATP + L-Selenomethionine + tRNA(Met) <=> AMP + Diphosphate + Selenomethionyl-tRNA(Met) (R04773, EC 6.1.1.10). Catalysed by methionyl-tRNA synthetase: metG (LM596_02500).
- L-Selenocysteine <=> L-Selenocystathionine. O-Succinyl-L-homoserine + L-Selenocysteine <=> L-Selenocystathionine + Succinate (R04946, EC 2.5.1.48). Catalysed by cystathionine gamma-synthase: LM596_04155.
- 2',3'-Cyclic GMP <=> Guanosine 3'-phosphate. 2',3'-Cyclic GMP + H2O <=> Guanosine 3'-phosphate (R05135, EC 3.1.4.16). Catalysed by 2',3'-cyclic-nucleotide 2'-phosphodiesterase / 3'-nucleotidase: LM596_00110, LM596_09535; 2',3'-cyclic-nucleotide 2'-phosphodiesterase: LM596_03800.
- Guanosine 3'-phosphate <=> Guanosine. Guanosine 3'-phosphate + H2O <=> Guanosine + Orthophosphate (R02148, EC 3.1.3.6). Catalysed by 2',3'-cyclic-nucleotide 2'-phosphodiesterase / 3'-nucleotidase: LM596_00110, LM596_09535.
- trans-3-Chloroallyl aldehyde <=> trans-3-Chloro-2-propene-1-ol. trans-3-Chloro-2-propene-1-ol + NAD+ <=> trans-3-Chloroallyl aldehyde + NADH + H+ (R05233, EC 1.1.1.1). Catalysed by acetaldehyde dehydrogenase / alcohol dehydrogenase: adhE.
- cis-3-Chloroallyl aldehyde <=> cis-3-Chloro-2-propene-1-ol. cis-3-Chloro-2-propene-1-ol + NAD+ <=> cis-3-Chloroallyl aldehyde + NADH + H+ (R05234, EC 1.1.1.1). Catalysed by acetaldehyde dehydrogenase / alcohol dehydrogenase: adhE.
- Chloroacetic acid <=> Glycolate. Chloroacetic acid + H2O <=> Glycolate + Hydrochloric acid (R05287, EC 3.8.1.2). Catalysed by 2-haloacid dehalogenase: LM596_07050.
- D-Sorbitol <=> Sorbitol 6-phosphate. Protein N(pi)-phospho-L-histidine + D-Sorbitol <=> Protein histidine + Sorbitol 6-phosphate (R05820, EC 2.7.1.198). Catalysed by glucitol/sorbitol PTS system EIIA component: LM596_01965, LM596_03565; glucitol/sorbitol PTS system EIIB component: LM596_01960; glucitol/sorbitol PTS system EIIC component: srlA (LM596_01955).
- Sorbitol 6-phosphate <=> D-Fructose 6-phosphate. Sorbitol 6-phosphate + NAD+ <=> D-Fructose 6-phosphate + NADH + H+ (R07133, EC 1.1.1.140). Catalysed by sorbitol-6-phosphate 2-dehydrogenase: LM596_01940, LM596_09985.
- (R)-Lipoate <=> Lipoyl-AMP. ATP + (R)-Lipoate <=> Diphosphate + Lipoyl-AMP (R07770, EC 6.3.1.20). Catalysed by lipoate---protein ligase: LM596_00465, LM596_10325.
- N-Acetyl-D-galactosamine <=> N-Acetyl-D-galactosamine 6-phosphate. N-Acetyl-D-galactosamine + Protein N(pi)-phospho-L-histidine <=> N-Acetyl-D-galactosamine 6-phosphate + Protein histidine (R08366, EC 2.7.1.-). Catalysed by N-acetylgalactosamine PTS system EIIA component: LM596_04340, LM596_10485.
- D-Galactosamine <=> D-Galactosamine 6-phosphate. D-Galactosamine + Protein N(pi)-phospho-L-histidine <=> D-Galactosamine 6-phosphate + Protein histidine (R08367, EC 2.7.1.-). Catalysed by N-acetylgalactosamine PTS system EIIA component: LM596_04340, LM596_10485; galactosamine PTS system EIIB component: agaB (LM596_04325); galactosamine PTS system EIIC component: agaC (LM596_04330).
- 1D-chiro-Inositol <=> 1-Keto-D-chiro-inositol. 1D-chiro-Inositol + NAD+ <=> 1-Keto-D-chiro-inositol + NADH + H+ (R09951, EC 1.1.1.369). Catalysed by myo-inositol 2-dehydrogenase / D-chiro-inositol 1-dehydrogenase: iolG, LM596_10895, LM596_10900.
- Linamarin <=> Acetone cyanohydrin. Linamarin + H2O <=> Acetone cyanohydrin + beta-D-Glucose (R10040, EC 3.2.1.21). Catalysed by beta-glucosidase: bglX.
- (S)-2-Aminobutanoate <=> 2-Oxobutanoate. (S)-2-Aminobutanoate + 2-Oxoglutarate <=> 2-Oxobutanoate + L-Glutamate (R10991, EC 2.6.1.42). Catalysed by branched-chain amino acid aminotransferase: LM596_00320.
- (R)-Lipoate <=> Enzyme N6-(lipoyl)lysine. ATP + (R)-Lipoate + [Lipoyl-carrier protein]-L-lysine <=> Protein N6-(lipoyl)lysine + AMP + Diphosphate (R11143, EC 6.3.1.20). Catalysed by lipoate---protein ligase: LM596_00465, LM596_10325.
- Isomaltose <=> D-Glucose. Isomaltose + H2O <=> alpha-D-Glucose + D-Glucose (R01718, EC 3.2.1.10). Catalysed by oligo-1,6-glucosidase: LM596_02145.
- Acyl-[acyl-carrier protein] <=> Acyl phosphate. Acyl-[acyl-carrier protein] + Orthophosphate <=> Acyl phosphate + Acyl-carrier protein (R12240, EC 2.3.1.274). Catalysed by phosphate acyltransferase: plsX (LM596_07775).
- (R)-Lipoate <=> Lipoylprotein. ATP + (R)-Lipoate + Glycine cleavage system H <=> Lipoylprotein + AMP + Diphosphate (R12433, EC 6.3.1.20). Catalysed by lipoate---protein ligase: LM596_00465, LM596_10325.
- Dihydrolipoate <=> Dihydrolipoyl-AMP. ATP + Dihydrolipoate <=> Dihydrolipoyl-AMP + Diphosphate (R12434). Catalysed by lipoate---protein ligase: LM596_00465, LM596_10325.
- Daidzin <=> Daidzein. Daidzin + H2O <=> Daidzein + beta-D-Glucose (R13051, EC 3.2.1.21). Catalysed by beta-glucosidase: bglX.
- Acyl-[acyl-carrier protein] + Malonyl-[acyl-carrier protein] <=> 3-Oxoacyl-[acyl-carrier protein] + CO2 + Acyl-carrier protein (R02768, EC 2.3.1.179). Catalysed by 3-oxoacyl-[acyl-carrier-protein] synthase II: fabF.

Other genes on the map
- atpB (LM596_06980): F-type H+-transporting ATPase subunit a [K02108]
- atpF (LM596_06970): F-type H+-transporting ATPase subunit b [K02109]
- atpE (LM596_06975): F-type H+-transporting ATPase subunit c [K02110]
- LM596_06960: F0F1 ATP synthase subunit alpha [K02111; EC 7.1.2.2, 7.2.2.1]
- atpD (LM596_06950): F0F1 ATP synthase subunit beta [K02112; EC 7.1.2.2, 7.2.2.1]
- LM596_06945: F0F1 ATP synthase subunit epsilon [K02114]
- nagB (LM596_02585): glucosamine-6-phosphate deaminase [K02564; EC 3.5.99.6]
- LM596_12300: glycosyltransferase [K02840; EC 2.4.1.-]
- LM596_11495: NAD(P)/FAD-dependent oxidoreductase [K03885; EC 1.6.5.9]
- LM596_07110: PBP1A family penicillin-binding protein [K05366; EC 2.4.99.28, 3.4.16.4]
- LM596_10570: D-alanyl-D-alanine carboxypeptidase [K07258; EC 3.4.16.4]
- LM596_07405: penicillin-binding protein [K08724]
- LM596_02015: pyridoxal phosphate-dependent aminotransferase [K08969; EC 2.6.1.117]
- LM596_03640: PBP1A family penicillin-binding protein [K12555; EC 2.4.99.28, 3.4.16.4]
- LM596_00605: DoxX family membrane protein [K16937; EC 1.8.5.2]

Modules complete in this genome
- Cysteine biosynthesis, serine => cysteine (M00021)
- Histidine biosynthesis, PRPP => histidine (M00026)
- Ornithine biosynthesis, glutamate => ornithine (M00028)
- De novo purine biosynthesis, PRPP + glutamine => IMP (M00048)
- Adenine ribonucleotide biosynthesis, IMP => ADP,ATP (M00049)
- Guanine ribonucleotide biosynthesis, IMP => GDP,GTP (M00050)
- Pyrimidine ribonucleotide biosynthesis, UMP => UDP/UTP,CDP/CTP (M00052)
- Deoxyribonucleotide biosynthesis, ADP/GDP/CDP/UDP => dATP/dGTP/dCTP/dUTP (M00053)
- C1-unit interconversion, prokaryotes (M00140)
- Citrate cycle, first carbon oxidation, oxaloacetate => 2-oxoglutarate (M00010)
- Glycolysis, core module involving three-carbon compounds (M00002)
- Pentose phosphate pathway (Pentose phosphate cycle) (M00004)
- PRPP biosynthesis, ribose-5P => PRPP (M00005)
- Pentose phosphate pathway, oxidative phase, glucose-6P => ribulose-5P (M00006)
- Glycolysis (Embden-Meyerhof pathway), glucose => pyruvate (M00001)
- Lysine biosynthesis, acetyl-DAP pathway, aspartate => lysine (M00525)
- Pentose phosphate pathway, non-oxidative phase, fructose-6P => ribose-5P (M00007)
- Proline biosynthesis, glutamate => proline (M00015)
- Methionine biosynthesis, aspartate => homoserine => methionine (M00017)
- Threonine biosynthesis, aspartate => homoserine => threonine (M00018)
- Coenzyme A biosynthesis, pantothenate => CoA (M00120)
- UDP-Glc biosynthesis, Glc => UDP-Glc (M00549)
- F-type ATPase, prokaryotes and chloroplasts (M00157)
- Phosphate acetyltransferase-acetate kinase pathway, acetyl-CoA => acetate (M00579)
- Leucine biosynthesis, 2-oxoisovalerate => 2-oxoisocaproate (M00432)
- Fatty acid biosynthesis, elongation (M00083)
- Pyruvate oxidation, pyruvate => acetyl-CoA (M00307)
- Arginine biosynthesis, ornithine => arginine (M00844)
- dTDP-L-Rha biosynthesis, Glc-1P => dTDP-L-Rha (M00793)
- Pyrimidine deoxyribonucleotide biosynthesis, UDP => dTTP (M00938)
- UDP-GlcNAc biosynthesis, prokaryotes, Fru-6P => UDP-GlcNAc (M00909)
- Pyridoxal phosphate biosynthesis, R5P + glyceraldehyde-3P + glutamine => pyridoxal-P (M00916)
- UDP-MurNAc biosynthesis, Fru-6P => UDP-MurNAc (M00995)
- UDP-Galf biosynthesis, UDP-Glc => UDP-Galf (M01004)

Related pathways
- Glycolysis / Gluconeogenesis; Citrate cycle (TCA cycle); Pentose phosphate pathway; Pentose and glucuronate interconversions; Fructose and mannose metabolism; Galactose metabolism; Ascorbate and aldarate metabolism; Fatty acid biosynthesis; Ubiquinone and other terpenoid-quinone biosynthesis; Oxidative phosphorylation; Arginine biosynthesis; Purine metabolism; Pyrimidine metabolism; Alanine, aspartate and glutamate metabolism; Glycine, serine and threonine metabolism; Monobactam biosynthesis; Cysteine and methionine metabolism; Valine, leucine and isoleucine degradation; Valine, leucine and isoleucine biosynthesis; Lysine biosynthesis; Lysine degradation; Arginine and proline metabolism; Carbapenem biosynthesis; Histidine metabolism; Tyrosine metabolism; Phenylalanine metabolism; Tryptophan metabolism; Phenylalanine, tyrosine and tryptophan biosynthesis; Novobiocin biosynthesis; beta-Alanine metabolism; Taurine and hypotaurine metabolism; Selenocompound metabolism; Cyanoamino acid metabolism; D-Amino acid metabolism; Glutathione metabolism; Starch and sucrose metabolism; Amino sugar and nucleotide sugar metabolism; Streptomycin biosynthesis; Polyketide sugar unit biosynthesis; Acarbose and validamycin biosynthesis; O-Antigen nucleotide sugar biosynthesis; O-Antigen repeat unit biosynthesis; Exopolysaccharide biosynthesis; Peptidoglycan biosynthesis; Teichoic acid biosynthesis; Glycerolipid metabolism; Inositol phosphate metabolism; Glycerophospholipid metabolism; Pyruvate metabolism; Xylene degradation; Chloroalkane and chloroalkene degradation; Naphthalene degradation; Aminobenzoate degradation; Glyoxylate and dicarboxylate metabolism; Propanoate metabolism; Styrene degradation; Butanoate metabolism; C5-Branched dibasic acid metabolism; One carbon pool by folate; Methane metabolism; Carbon fixation by Calvin cycle; Other carbon fixation pathways; Thiamine metabolism; Riboflavin metabolism; Vitamin B6 metabolism; Nicotinate and nicotinamide metabolism; Pantothenate and CoA biosynthesis; Biotin metabolism; Lipoic acid metabolism; Folate biosynthesis; Porphyrin metabolism; Terpenoid backbone biosynthesis; Nitrogen metabolism; Sulfur metabolism; Degradation of flavonoids; Biosynthesis of various plant secondary metabolites
